Path2Models BMID000000141669: One carbon pool by folate
Organism: Geobacillus thermoglucosidasius (strain C56-YS93)
27 reactions and 25 genes.
The model assigns no subsystems; reactions are grouped by the KEGG pathway of their KEGG reaction, so a group may be only a fragment of its pathway. Arrows are two-way because the pipeline did not curate directions.

1. 5,10-Methylenetetrahydrofolate:dUMP C-methyltransferase, EC 2.1.1.45
   (6R)-5,10-methylenetetrahydrofolate + dUMP ⇌ dTMP + dihydrofolate(2-)  (intracellular)
   Genes: Geoth_2131 or MetaCyc_GHH3_2179_MONOMER

2. 5,6,7,8-tetrahydrofolate:NAD+ oxidoreductase, EC 1.5.1.3
   H(+) + NADH(2-) + dihydrofolate(2-) ⇌ (6S)-5,6,7,8-tetrahydrofolate + NAD(+)  (intracellular)
   Genes: Geoth_2130

3. dihydrofolate:NAD+ oxidoreductase, EC 1.5.1.3
   H(+) + NADH(2-) + folate ⇌ dihydrofolate(2-) + NAD(+)  (intracellular)
   Genes: Geoth_2130

4. 5,6,7,8-tetrahydrofolate:NADP+ oxidoreductase, EC 1.5.1.3
   H(+) + dihydrofolate(2-) + NADPH ⇌ NADP(+) + (6S)-5,6,7,8-tetrahydrofolate  (intracellular)
   Genes: Geoth_2130 or MetaCyc_GHH3_2178_MONOMER

5. dihydrofolate:NADP+ oxidoreductase, EC 1.5.1.3
   H(+) + NADPH + folate ⇌ dihydrofolate(2-) + NADP(+)  (intracellular)
   Genes: Geoth_2130

6. 5,10-methylenetetrahydrofolate:NADP+ oxidoreductase, EC 1.5.1.5
   (6R)-5,10-methylenetetrahydrofolate + NADP(+) ⇌ (6R)-5,10-methenyltetrahydrofolate + NADPH  (intracellular)
   Genes: Geoth_1283 or MetaCyc_GHH3_1320_MONOMER

7. R04326, EC 2.1.2.2
   H2O + N(1)-(5-phospho-D-ribosyl)glycinamide(1-) + (6R)-5,10-methenyltetrahydrofolate ⇌ 2 H(+) + N(2)-formyl-N(1)-(5-phospho-D-ribosyl)glycinamide(2-) + (6S)-5,6,7,8-tetrahydrofolate  (intracellular)
   Genes: Geoth_3643

8. 10-Formyltetrahydrofolate:5'-phosphoribosylglycinamide formyltransferase, EC 2.1.2.2
   H(+) + N(2)-formyl-N(1)-(5-phospho-D-ribosyl)glycinamide(2-) + (6S)-5,6,7,8-tetrahydrofolate ⇌ 10-formyltetrahydrofolate(2-) + N(1)-(5-phospho-D-ribosyl)glycinamide(1-)  (intracellular)
   Genes: Geoth_3643 or Geoth_2154 or Geoth_3642 or MetaCyc_GHH3_3716_MONOMER

9. 10-Formyltetrahydrofolate:5'-phosphoribosyl-5-amino-4-imidazolecarboxamide formyltransferase, EC 2.1.2.3
   10-formyltetrahydrofolate(2-) + 5-amino-1-(5-phospho-D-ribosyl)imidazole-4-carboxamide(2-) ⇌ 5-formamido-1-(5-phospho-D-ribosyl)imidazole-4-carboxamide(2-) + (6S)-5,6,7,8-tetrahydrofolate  (intracellular)
   Genes: Geoth_3642 or Geoth_2154 or Geoth_3643 or MetaCyc_GHH3_3715_MONOMER

10. 5,10-Methylenetetrahydrofolate:glycine hydroxymethyltransferase, EC 2.1.2.1
   (6R)-5,10-methylenetetrahydrofolate + H2O + glycine ⇌ L-serine + (6S)-5,6,7,8-tetrahydrofolate  (intracellular)
   Genes: Geoth_3813 or Geoth_1252 or MetaCyc_GHH3_3906_MONOMER

11. S-aminomethyldihydrolipoylprotein:(6S)-tetrahydrofolate aminomethyltransferase (ammonia-forming), EC 2.1.2.10
   NH4(+) + dihydrolipoylprotein + (6R)-5,10-methylenetetrahydrofolate ⇌ (6S)-5,6,7,8-tetrahydrofolate + S(8)-aminomethyldihydrolipoylprotein  (intracellular)
   Genes: Geoth_1252 or Geoth_3813

12. 5-Methyltetrahydrofolate:L-homocysteine S-methyltransferase, EC 2.1.1.13, 2.1.1.14
   L-methionine zwitterion + (6S)-5,6,7,8-tetrahydrofolate ⇌ homocysteine zwitterion + 5-methyltetrahydrofolate(2-)  (intracellular)
   Genes: Geoth_3105 or Geoth_3104 or MetaCyc_GHH3_3153_MONOMER or MetaCyc_GHH3_3154_MONOMER

13. 5-methyltetrahydrofolate:ferredoxin oxidoreductase, EC 1.5.7.1
   2 H(+) + 2 reduced ferredoxin + (6R)-5,10-methylenetetrahydrofolate ⇌ 2 oxidized ferredoxin + 5-methyltetrahydrofolate(2-)  (intracellular)

14. Trimethylsulfonium:tetrahydrofolate N-methyltransferase, EC 2.1.1.19
   H(+) + 5-methyltetrahydrofolate(2-) + dimethyl sulfide ⇌ trimethylsulfonium + (6S)-5,6,7,8-tetrahydrofolate  (intracellular)

15. 10-Formyltetrahydrofolate amidohydrolase, EC 3.5.1.10
   H2O + 10-formyltetrahydrofolate(2-) ⇌ H(+) + formate + (6S)-5,6,7,8-tetrahydrofolate  (intracellular)
   Genes: Geoth_2036 or MetaCyc_GHH3_2084_MONOMER

16. Formate:tetrahydrofolate ligase (ADP-forming), EC 3.5.4.9, 6.3.4.3
   ATP + formate + (6S)-5,6,7,8-tetrahydrofolate ⇌ 10-formyltetrahydrofolate(2-) + ADP + phosphate  (intracellular)
   Genes: Geoth_2154 or Geoth_3642 or Geoth_3643 or MetaCyc_GHH3_2202_MONOMER

17. 5,10-Methenyltetrahydrofolate 5-hydrolase (decyclizing), EC 3.5.4.9, 6.3.4.3
   H2O + (6R)-5,10-methenyltetrahydrofolate ⇌ H(+) + 10-formyltetrahydrofolate(2-)  (intracellular)
   Genes: Geoth_1283 or MetaCyc_GHH3_1320_MONOMER or MetaCyc_GHH3_2202_MONOMER

18. 10-Formyltetrahydrofolate:L-methionyl-tRNA N-formyltransferase, EC 2.1.2.9
   (6S)-5,6,7,8-tetrahydrofolate + N-formylmethionyl-tRNA(fMet) ⇌ 10-formyltetrahydrofolate(2-) + Met-tRNA(Met)  (intracellular)
   Genes: Geoth_0377 or Geoth_2748

19. 5,6,7,8-tetrahydrofolate:NAD+ oxidoreductase, EC 1.5.1.3
   2 H(+) + 2 NADH(2-) + folate ⇌ (6S)-5,6,7,8-tetrahydrofolate + 2 NAD(+)  (intracellular)
   Genes: Geoth_2130

20. 5,10-methylenetetrahydrofolate:NAD+ oxidoreductase, EC 1.5.1.15, 1.5.1.5
   (6R)-5,10-methylenetetrahydrofolate + NAD(+) ⇌ NADH(2-) + (6R)-5,10-methenyltetrahydrofolate  (intracellular)
   Genes: Geoth_1283 or MetaCyc_GHH3_1320_MONOMER

21. 5-Formyltetrahydrofolate cyclo-ligase (ADP-forming), EC 6.3.3.2
   H(+) + ATP + 5-Formyltetrahydrofolate ⇌ H(+) + (6R)-5,10-methenyltetrahydrofolate + ADP + phosphate  (intracellular)
   Genes: Geoth_1226

22. S-Aminomethyldihydrolipoylprotein:(6S)-tetrahydrofolate aminomethyltransferase (ammonia-forming), EC 2.1.2.10
   H2O + (6R)-5,10-methenyltetrahydrofolate ⇌ H(+) + 5-Formyltetrahydrofolate  (intracellular)
   Genes: Geoth_1252

23. 5-Formiminotetrahydrofolate ammonia-lyase (cyclizing), EC 4.3.1.4
   2 H(+) + 5-formimidoyltetrahydrofolate(2-) ⇌ NH4(+) + (6R)-5,10-methenyltetrahydrofolate  (intracellular)

24. 5-methyltetrahydrofolate:NAD+ oxidoreductase, EC 1.5.1.20
   H(+) + NADH(2-) + (6R)-5,10-methylenetetrahydrofolate ⇌ 5-methyltetrahydrofolate(2-) + NAD(+)  (intracellular)
   Genes: MetaCyc_GHH3_3153_MONOMER

25. 5,6,7,8-tetrahydrofolate:NADP+ oxidoreductase, EC 1.5.1.3
   2 H(+) + 2 NADPH + folate ⇌ 2 NADP(+) + (6S)-5,6,7,8-tetrahydrofolate  (intracellular)
   Genes: Geoth_2130

26. 5,10-Methylenetetrahydrofolate:D-alanine 2-hydroxymethyltransferase, EC 2.1.2.7
   D-alanine zwitterion + (6R)-5,10-methylenetetrahydrofolate + H2O ⇌ 2-methylserine zwitterion + (6S)-5,6,7,8-tetrahydrofolate  (intracellular)
   Genes: Geoth_1252 or Geoth_3813

27. 5-Formiminotetrahydrofolate:glycine N-formiminotransferase, EC 2.1.2.4
   glycine + 5-formimidoyltetrahydrofolate(2-) ⇌ N-formimidoylglycine zwitterion + (6S)-5,6,7,8-tetrahydrofolate  (intracellular)
   Genes: MetaCyc_GHH3_3865_MONOMER

Genes: Geoth_3643, Geoth_2154, Geoth_3642, MetaCyc_GHH3_3716_MONOMER, MetaCyc_GHH3_3715_MONOMER, Geoth_2131, MetaCyc_GHH3_2179_MONOMER, Geoth_3813, Geoth_1252, MetaCyc_GHH3_3906_MONOMER, Geoth_3105, Geoth_3104, MetaCyc_GHH3_3153_MONOMER, MetaCyc_GHH3_3154_MONOMER, Geoth_2036, MetaCyc_GHH3_2084_MONOMER, Geoth_2130, MetaCyc_GHH3_2178_MONOMER, Geoth_1283, MetaCyc_GHH3_1320_MONOMER, MetaCyc_GHH3_2202_MONOMER, Geoth_1226, Geoth_0377, Geoth_2748, MetaCyc_GHH3_3865_MONOMER